Fatty acid degradation in Saccharomyces cerevisiae S288C
Subsystem of Model Exported from COBRA Toolbox (hongzhonglu/yeast_GEM_multi_omics_analysis), a genome-scale metabolic model of Saccharomyces cerevisiae S288C. It holds 16 reactions and 5 genes.

1. acetyl-CoA C-acetyltransferase (r_0103)
   2 acetyl-CoA <-> acetoacetyl-CoA + CoA  (cytoplasm)
   Genes: ERG10

2. acetyl-CoA C-acetyltransferase (r_0104)
   2 acetyl-CoA <-> acetoacetyl-CoA + CoA  (cytoplasm)
   Genes: ERG10

3. acyl-CoA oxidase (hexacosanoyl-CoA) (r_0122)
   hexacosanoyl-CoA + oxygen -> hydrogen peroxide + trans-hexacos-2-enoyl-CoA  (cytoplasm)
   Genes: POX1

4. 2-enoyl-CoA hydratase (3-hydroxyhexacosanoyl-CoA) (r_2253)
   H2O + trans-hexacos-2-enoyl-CoA -> (S)-3-hydroxyhexacosanoyl-CoA  (cytoplasm)
   Genes: FOX2

5. 3-hydroxyacyl-CoA dehydrogenase (3-oxohexacosanoyl-CoA) (r_2270)
   (S)-3-hydroxyhexacosanoyl-CoA + NAD -> 3-oxohexacosanoyl-CoA + H+ + NADH  (cytoplasm)
   Genes: FOX2

6. acetyl-CoA C-acyltransferase (tetracosanoyl-CoA) (r_0101)
   3-oxohexacosanoyl-CoA + CoA -> acetyl-CoA + tetracosanoyl-CoA  (cytoplasm)
   Genes: POT1

7. acyl-CoA oxidase (tetracosanoyl-CoA) (r_2241)
   oxygen + tetracosanoyl-CoA -> hydrogen peroxide + trans-tetracos-2-enoyl-CoA  (cytoplasm)
   Genes: POX1
   Note: MetaNetX ID curated (PR #220)

8. 2-enoyl-CoA hydratase (3-hydroxytetracosanoyl-CoA) (r_2259)
   H2O + trans-tetracos-2-enoyl-CoA -> (R)-3-hydroxytetracosanoyl-CoA  (cytoplasm)
   Genes: FOX2
   Note: MetaNetX ID curated (PR #220)

9. 3-hydroxyacyl-CoA dehydrogenase (3-oxotetracosanoyl-CoA) (r_2276)
   NAD + (R)-3-hydroxytetracosanoyl-CoA -> H+ + NADH + 3-oxotetracosanoyl-CoA  (cytoplasm)
   Genes: FOX2

10. acetyl-CoA C-acyltransferase (docosanoyl-CoA) (r_2288)
   CoA + 3-oxotetracosanoyl-CoA -> acetyl-CoA + docosanoyl-CoA  (cytoplasm)
   Genes: POT1

11. acyl-CoA oxidase (docosanoyl-CoA) (r_2240)
   oxygen + docosanoyl-CoA -> hydrogen peroxide + trans-docos-2-enoyl-CoA  (cytoplasm)
   Genes: POX1

12. 2-enoyl-CoA hydratase (3-hydroxydocosanoyl-CoA) (r_2258)
   H2O + trans-docos-2-enoyl-CoA -> (R)-3-hydroxydocosanoyl-CoA  (cytoplasm)
   Genes: FOX2

13. 3-hydroxyacyl-CoA dehydrogenase (3-oxodocosanoyl-CoA) (r_2275)
   NAD + (R)-3-hydroxydocosanoyl-CoA -> H+ + NADH + 3-oxodocosanoyl-CoA  (cytoplasm)
   Genes: FOX2

14. acetyl-CoA C-acyltransferase (icosanoyl-CoA) (r_2287)
   CoA + 3-oxodocosanoyl-CoA -> acetyl-CoA + icosanoyl-CoA  (cytoplasm)
   Genes: POT1

15. delta(3,5)-delta(2,4)-dienoyl-CoA isomerase (trans-3,cis-5-dodecadienoyl-CoA) (r_2301)
   trans-3,cis-5-dodecadienoyl-CoA -> trans-2,trans-4-dodecadienoyl-CoA  (cytoplasm)
   Genes: DCI1

16. delta(3,5)-delta(2,4)-dienoyl-CoA isomerase (trans-3,cis-5-tetradecadienoyl-CoA) (r_2302)
   trans-3,cis-5-tetradecadienoyl-CoA -> trans-2,trans-4-tetradecadienoyl-CoA  (cytoplasm)
   Genes: DCI1

Genes: POT1, ERG10, POX1, FOX2, DCI1